698959.3 (emmamglass/Gardnerella_Pangenome): Drug metabolism - other enzymes
Organism: Gardnerella pickettii 00703C2mash
6 reactions and 5 genes.
The model file names no subsystems; reactions are grouped by the subsystem or pathway that their identifiers have in BiGG, VMH, KEGG or MetaCyc, so a group may be only a fragment of its pathway.
The model names genes by KEGG entries, such as atm:ANT_25940. These are probably homologs, not this organism's own genes.

1. 5-fluorouridine:phosphate alpha-D-ribosyltransferase (rxn11757_c), EC 2.4.2.3
   5-FU + Ribose 1-phosphate -> 5-Fluorouridine + Phosphate  (cytosol)
   Genes: atm:ANT_25940

2. 6-Methylthiopurine 5'-Monophosphate Ribonucleotide:Diphosphate Phospho-D-Ribosyltransferase (rxn11766_c), EC 2.4.2.8
   6-Methylmercaptopurine + PRPP <-> 6-Methylthioinosine-5'-monophosphate + PPi + H+  (cytosol)
   Genes: gvg:HMPREF0421_20441

3. 6-Thioinosine 5'-Monophosphate:Diphosphate Phospho-D-Ribosyltransferase (rxn11765_c), EC 2.4.2.8
   Mercaptopurine + PRPP <-> 6-Thioinosine 5'-monophosphate + PPi + H+  (cytosol)
   Genes: gvg:HMPREF0421_20441

4. 6-thioinosine 5'-monophosphate:NAD+ oxidoreductase (rxn11768_c), EC 1.1.1.205
   6-Thioinosine 5'-monophosphate + H2O + NAD <-> 6-Thioxanthine 5'-monophosphate + NADH + H+  (cytosol)
   Genes: gvg:HMPREF0421_20943 or gvh:HMPREF9231_0768

5. 6-Thioxanthine 5'-Monophosphate:L-Glutamine Amido-Ligase (Amp-Forming) (rxn11772_c), EC 6.3.5.2
   H2O + ATP + L-Glutamine + 6-Thioxanthine 5'-monophosphate <-> 6-Thioguanosine monophosphate + PPi + AMP + L-Glutamate + 3 H+  (cytosol)
   Genes: gvh:HMPREF9231_0973

6. 6-Thioguanosine Monophosphate:Diphosphate Phospho-D-Ribosyltransferase (rxn11773_c), EC 2.4.2.8
   Thioguanine + PRPP <-> PPi + H+ + 6-Thioguanosine monophosphate  (cytosol)
   Genes: gvg:HMPREF0421_20441

Genes: atm:ANT_25940, gvg:HMPREF0421_20943, gvh:HMPREF9231_0768, gvh:HMPREF9231_0973, gvg:HMPREF0421_20441